One subsystem of SRR9220106.asm1 (Gibbons-Lab/2021_microbiome_course_data), a genome-scale metabolic model of an organism or community that the file does not name: 106 reactions and 117 genes.
The model file names no subsystems; reactions are grouped by the subsystem or pathway that their identifiers have in BiGG, VMH, KEGG or MetaCyc, so a group may be only a fragment of its pathway.

- Arsenate + 2 Reduced glutathione + 2 H+ → Arsenite + Oxidized glutathione + H2O in the cytosol. Arsenate reductase (EC 1.20.4.1), encoded by k141_527_126 or (k141_141_131 and k141_247_18). MetaNetX MNXR96113.
- Calcium [cytosol] + H+ [periplasm] → Calcium [periplasm] + H+ [cytosol]. Calcium (Ca+2) transport out via proton antiport (periplasm), encoded by k141_27_1. MetaNetX MNXR96437.
- Calcium [cytosol] + Sodium [periplasm] ⇌ Calcium [periplasm] + Sodium [cytosol]. Calcium / sodium antiporter (1:1), encoded by k141_234_78. Rhea 29255, 29256; MetaNetX MNXR96460.
- 2 Coprogen + FADH2 → 2 Coprogen unloaded (no Fe(III)) + FAD + 2 Fe2+ + 2 H+ in the cytosol. Coprogen(Fe(III)) reductase, no gene assigned. MetaNetX MNXR96868.
- Coprogen unloaded (no Fe(III)) [cytosol] + H+ [periplasm] → Coprogen unloaded (no Fe(III)) [periplasm] + H+ [cytosol]. Coprogen unloaded secretion, no gene assigned. MetaNetX MNXR96872.
- Coprogen unloaded (no Fe(III)) [periplasm] + H+ [periplasm] → Coprogen unloaded (no Fe(III)) [extracellular space] + H+ [cytosol]. Coprogen unloaded secretion (extracellular), no gene assigned. MetaNetX MNXR96871.
- Fe2+ [cytosol] + H+ [periplasm] → Fe2+ [periplasm] + H+ [cytosol]. Iron (Fe+2) transport out via proton antiport (periplasm), encoded by k141_599_64. Rhea 29439, 29440; MetaNetX MNXR99506.
- ATP [cytosol] + Fe2+ [periplasm] + H2O [cytosol] → ADP [cytosol] + Fe2+ [cytosol] + H+ [cytosol] + Phosphate [cytosol]. Iron (II) transport via ABC system (periplasm), encoded by k141_247_112 or (k141_278_1 and k141_278_2 and k141_278_3 and k141_278_4). MetaNetX MNXR99504.
- Fe2+ [periplasm] + H+ [periplasm] → Fe2+ [cytosol] + H+ [cytosol]. Iron (II) transport in via proton symport (periplasm), encoded by k141_590_686. Rhea 29579, 29580; MetaNetX MNXR99501.
- Fe2+ [periplasm] → Fe2+ [cytosol]. Iron (+2) transport in via permease (no H+), encoded by k141_234_230. Rhea 28486, 28487; MetaNetX MNXR99505.
- 4 Fe2+ + 4 H+ + O2 → 4 Iron (Fe3+) + 2 H2O in the periplasm. Ferroxidase (EC 1.16.3.1), encoded by k141_183_70 or k141_190_4 or k141_348_2. Rhea 11148, 11149; KEGG R00078; MetaNetX MNXR99561.
- ATP [cytosol] + Iron (Fe3+) [periplasm] + H2O [cytosol] → ADP [cytosol] + Iron (Fe3+) [cytosol] + H+ [cytosol] + Phosphate [cytosol]. Iron (III) transport via ABC system (periplasm to cytoplasm) (EC 3.6.3.30), encoded by k141_590_52 or (k141_183_122 and k141_527_57) or (k141_183_197 and k141_527_57) or (k141_27_193 and k141_590_52). Rhea 12332, 12333; MetaNetX MNXR99525.
- 4 Cu+ + 4 H+ + O2 → 4 Copper + 2 H2O in the periplasm. Cuprous Oxidase (Cu+1) (EC 1.16.3), encoded by k141_183_70. Rhea 30083, 30084; MetaNetX MNXR96948.
- Copper [periplasm] → Copper [cytosol]. Copper transport in via permease (no H+), encoded by k141_234_230. Rhea 28703, 28704; MetaNetX MNXR96951.
- ATP [cytosol] + Copper [cytosol] + H2O [cytosol] → ADP [cytosol] + Copper [periplasm] + H+ [cytosol] + Phosphate [cytosol]. Copper (Cu+2) ABC transporter (periplasm) (EC 3.6.3.4), encoded by k141_247_50 or k141_441_236. Rhea 10376, 10377; MetaNetX MNXR96950.
- Hydrogen cyanide + Thiosulfate → H+ + Sulfite + Thiocyanate in the periplasm. Cyanide sulfurtransferase (periplasmic) (EC 2.8.1.1), encoded by k141_27_96 or k141_590_53. Rhea 16881, 16882; KEGG R01931; MetaNetX MNXR138187.
- 2-3-dihydroxybenzoylserine trimer-Fe-III [extracellular space] + H+ [periplasm] → 2-3-dihydroxybenzoylserine trimer-Fe-III [periplasm] + H+ [cytosol]. 23dhbsz3  Fe III import, encoded by (k141_234_259 and k141_234_260 and k141_27_34 and k141_497_50) or (k141_234_259 and k141_234_260 and k141_27_34 and k141_590_472). MetaNetX MNXR97373.
- ATP [cytosol] + 2-3-dihydroxybenzoylserine trimer-Fe-III [periplasm] + H2O [cytosol] → ADP [cytosol] + 2-3-dihydroxybenzoylserine trimer-Fe-III [cytosol] + H+ [cytosol] + Phosphate [cytosol]. 23dhbsz3 Fe III transport via ABC system periplasm, encoded by k141_497_55 and k141_497_56 and k141_497_57 and k141_497_59. MetaNetX MNXR97371.
- 2 2-3-dihydroxybenzoylserine trimer-Fe-III + NADPH → 2 2-3-dihydroxybenzoylserine trimer + 2 Fe2+ + 3 H+ + NADP+ in the cytosol. Fe(III)-(2,3-dihydroxybenzoylserine)3 reductase via NADPH, encoded by k141_234_202.
- 2-3-dihydroxybenzoylserine trimer + H2O → 2-3-dihydroxybenzoylserine dimer + 2,3-dihydroxybenzoylserine + H+ in the cytosol. 23DHBS polymer hydrolase, encoded by k141_497_51. MetaNetX MNXR97376.
- 2-3-dihydroxybenzoylserine dimer + H2O → 2 2,3-dihydroxybenzoylserine + H+ in the cytosol. 23DHBS polymer hydrolase, encoded by k141_497_51. MetaNetX MNXR97375.
- FADH2 + 2 2-3-dihydroxybenzoylserine trimer-Fe-III → 2 2-3-dihydroxybenzoylserine trimer + FAD + 2 Fe2+ + 4 H+ in the cytosol. Fe3dhbzs3 Fe III reduction and offloading, encoded by k141_497_51. MetaNetX MNXR99539.
- 2 2-3-dihydroxybenzoylserine trimer-Fe-III + Reduced FMN → 2 2-3-dihydroxybenzoylserine trimer + 2 Fe2+ + FMN C17H19N4O9P + 4 H+ in the cytosol. Fe3dhbzs3 Fe III reduction and offloading, encoded by k141_497_51. MetaNetX MNXR99540.
- 2 2-3-dihydroxybenzoylserine trimer-Fe-III + Reduced riboflavin → 2 2-3-dihydroxybenzoylserine trimer + 2 Fe2+ + 4 H+ + Riboflavin C17H20N4O6 in the cytosol. Fe3dhbzs3 Fe III reduction and offloading, encoded by k141_497_51. MetaNetX MNXR99541.
- Reduced FMN + Isethionic acid + O2 → FMN C17H19N4O9P + Glycolaldehyde + H2O + H+ + Sulfite in the cytosol. FMNH2-dependent monooxygenase (EC 1.14.14.5), encoded by k141_444_66. Rhea 29715, 29716; MetaNetX MNXR99485.
- Reduced FMN + Methanesulfonate + O2 → Formaldehyde + FMN C17H19N4O9P + H2O + H+ + Sulfite in the cytosol. FMNH2-dependent monooxygenase (methanesulfonate) (EC 1.14.14.34, 1.14.14.5), encoded by k141_444_66. Rhea 29307, 29308; KEGG R10206; MetaNetX MNXR99487.
- Ethanesulfonate + Reduced FMN + O2 → Acetaldehyde + FMN C17H19N4O9P + H2O + H+ + Sulfite in the cytosol. FMNH2-dependent monooxygenase (ethanesulfonate), encoded by k141_444_66. Rhea 29727, 29728; MetaNetX MNXR99489.
- Butanesulfonate + Reduced FMN + O2 → Butanal + FMN C17H19N4O9P + H2O + H+ + Sulfite in the cytosol. FMNH2-dependent monooxygenase (butanesulfonate) (EC 1.14.14.5), encoded by k141_444_66. MetaNetX MNXR99491.
- Reduced FMN + O2 + Sulfoacetate → FMN C17H19N4O9P + Glyoxylate + H2O + H+ + Sulfite in the cytosol. FMNH2-dependent monooxygenase (sulfoacetate), encoded by k141_444_66. Rhea 29311, 29312; MetaNetX MNXR99495.
- 2 Fe(III)dicitrate + NADPH → 4 Citrate + 2 Fe2+ + H+ + NADP+ in the cytosol. Ferric-dicitrate reductase via nadph, encoded by k141_234_202.
- ATP [cytosol] + Fe(III)dicitrate [periplasm] + H2O [cytosol] → ADP [cytosol] + 2 Citrate [cytosol] + Iron (Fe3+) [cytosol] + H+ [cytosol] + Phosphate [cytosol]. Iron transport from ferric-dicitrate via ABC system (periplasm), encoded by k141_183_42 or (k141_183_197 and k141_685_2) or (k141_183_40 and k141_183_41 and k141_183_42) or (k141_187_2 and k141_303_1 and k141_303_2 and k141_324_1). MetaNetX MNXR99508.
- ATP [cytosol] + Ferric 2,3-dihydroxybenzoylserine [periplasm] + H2O [cytosol] → ADP [cytosol] + Ferric 2,3-dihydroxybenzoylserine [cytosol] + H+ [cytosol] + Phosphate [cytosol]. Ferric 2,3-dihydroxybenzoylserine transport via ABC system (periplasm), encoded by k141_497_55 and k141_497_56 and k141_497_57 and k141_497_59. MetaNetX MNXR99511.
- Ferric 2,3-dihydroxybenzoylserine → 2,3-dihydroxybenzoylserine + Iron (Fe3+) in the cytosol. Release of Fe(III) from ferric 2,3-dihydroxybenzoylserine, no gene assigned. MetaNetX MNXR99510.
- ATP [cytosol] + Fe(III)hydroxamate [periplasm] + H2O [cytosol] → ADP [cytosol] + Fe(III)hydroxamate [cytosol] + H+ [cytosol] + Phosphate [cytosol]. Ferric-dicitrate transport via ABC system (periplasm), encoded by k141_183_40 and k141_183_41 and k141_183_42. MetaNetX MNXR99519.
- FADH2 + 2 Fe(III)hydroxamate → FAD + 2 Fe2+ + 2 Fe(III)hydoxamate, unloaded + 2 H+ in the cytosol. Fe(III)hydroxamate reductase, no gene assigned. MetaNetX MNXR99514.
- Fe(III)hydoxamate, unloaded [cytosol] + H+ [periplasm] → Fe(III)hydoxamate, unloaded [periplasm] + H+ [cytosol]. Fe(III)hydroxamate unloaded secretion, no gene assigned. MetaNetX MNXR99517.
- Fe(III)hydoxamate, unloaded [periplasm] + H+ [periplasm] → Fe(III)hydoxamate, unloaded [extracellular space] + H+ [cytosol]. Fe(III)hydroxamate unloaded secretion (extracellular), no gene assigned. MetaNetX MNXR99518.
- ATP [cytosol] + Fe-enterobactin [periplasm] + H2O [cytosol] → ADP [cytosol] + Fe-enterobactin [cytosol] + H+ [cytosol] + Phosphate [cytosol]. Fe-enterobactin transport via ABC system (periplasm) (EC 3.6.3.34), encoded by k141_497_55 and k141_497_56 and k141_497_57 and k141_497_59. MetaNetX MNXR99546.
- Fe-enterobactin + 3 H2O → 3 2,3-dihydroxybenzoylserine + Iron (Fe3+) + 2 H+ in the cytosol. Enterochelin Esterase (Fe containing), encoded by k141_497_51. Rhea 30111, 30112; MetaNetX MNXR97935.
- Fe-enterobactin + H2O + H+ → 2-3-dihydroxybenzoylserine trimer-Fe-III in the cytosol. Enterochelin Esterase (Fe containing), encoded by k141_497_51.
- FADH2 + 2 Fe-enterobactin → 2 Enterochelin + FAD + 2 Fe2+ + 2 H+ in the cytosol. Fe-enterobactin reduction (Fe(III)-unloading), encoded by k141_497_51. MetaNetX MNXR99543.
- Enterochelin + 3 H2O → 3 2,3-dihydroxybenzoylserine + 2 H+ in the cytosol. Enterochelin Esterase (EC 3.1.1), encoded by k141_497_51. Rhea 28018, 28019; MetaNetX MNXR97934.
- Enterochelin + H2O → 2-3-dihydroxybenzoylserine trimer in the cytosol. Enterobactin hydrolase, encoded by k141_497_51. MetaNetX MNXR97938.
- 2 Fe-enterobactin + Reduced FMN → 2 Enterochelin + 2 Fe2+ + FMN C17H19N4O9P + 2 H+ in the cytosol. Fe-enterobactin reduction (Fe(III)-unloading), encoded by k141_497_51. MetaNetX MNXR99544.
- 2 Fe-enterobactin + Reduced riboflavin → 2 Enterochelin + 2 Fe2+ + 2 H+ + Riboflavin C17H20N4O6 in the cytosol. Fe-enterobactin reduction (Fe(III)-unloading), encoded by k141_497_51. MetaNetX MNXR99545.
- 2 Fe-enterobactin + NADPH → 2 Enterochelin + 2 Fe2+ + H+ + NADP+ in the cytosol. Fe-enterobactin reduction via nadph, encoded by k141_234_202.
- Enterochelin [periplasm] + H+ [periplasm] → Enterochelin [extracellular space] + H+ [cytosol]. Enterochelin transport (secretion periplasm), encoded by k141_234_234. MetaNetX MNXR99548.
- ATP [cytosol] + Generic ferrioxamine-Fe-III [periplasm] + H2O [cytosol] → ADP [cytosol] + Generic ferrioxamine-Fe-III [cytosol] + H+ [cytosol] + Phosphate [cytosol]. Ferroxamine transport via ABC system (periplasm), encoded by k141_183_42 or (k141_183_197 and k141_685_2) or (k141_183_40 and k141_183_41 and k141_183_42). MetaNetX MNXR143100.
- FADH2 + 2 Generic ferrioxamine-Fe-III → FAD + 2 Fe2+ + 2 Ferroxamine minus Fe(3) + 2 H+ in the cytosol. Ferroxamine reductase, encoded by k141_180_7 or k141_183_220. MetaNetX MNXR143097.
- Ferroxamine minus Fe(3) [cytosol] + H+ [periplasm] → Ferroxamine minus Fe(3) [periplasm] + H+ [cytosol]. Ferroxamine (minus Fe3) secretion (to periplasm), no gene assigned. MetaNetX MNXR99555.
- Ferroxamine minus Fe(3) [periplasm] + H+ [periplasm] → Ferroxamine minus Fe(3) [extracellular space] + H+ [cytosol]. Ferroxamine (minus Fe3) secretion (to extracellular), no gene assigned. MetaNetX MNXR99554.
- 2 Generic ferrioxamine-Fe-III + Reduced FMN → 2 Fe2+ + 2 Ferroxamine minus Fe(3) + FMN C17H19N4O9P + 2 H+ in the cytosol. Ferroxamine reductase, encoded by k141_180_7 or k141_183_220. MetaNetX MNXR143098.
- 2 Generic ferrioxamine-Fe-III + Reduced riboflavin → 2 Fe2+ + 2 Ferroxamine minus Fe(3) + 2 H+ + Riboflavin C17H20N4O6 in the cytosol. Ferroxamine reductase, encoded by k141_180_7 or k141_183_220. MetaNetX MNXR143099.
- Hydrogen sulfide + 2 O2 → 2 H+ + Sulfate in the cytosol. Hydrogen sulfide oxidation, spontaneous (no gene). MetaNetX MNXR100493.
- ATP [cytosol] + H2O [cytosol] + Mercury charged 2 [cytosol] → ADP [cytosol] + H+ [cytosol] + Mercury charged 2 [periplasm] + Phosphate [cytosol]. Mercury (Hg+2) ABC transporter (periplasm), encoded by k141_247_50. MetaNetX MNXR100623.
- H+ [periplasm] + Mercury charged 2 [cytosol] → H+ [cytosol] + Mercury charged 2 [periplasm]. Mercury (Hg+2) transport out via proton antiport (periplasm), encoded by k141_599_64. MetaNetX MNXR100624.
- Magnesium [periplasm] → Magnesium [cytosol]. Magnesium (+2) transport in via diffusion, encoded by k141_180_35 or k141_27_130. Rhea 29827, 29828; MetaNetX MNXR101507.
- ATP [cytosol] + H2O [cytosol] + Magnesium [periplasm] → ADP [cytosol] + H+ [cytosol] + Magnesium [cytosol] + Phosphate [cytosol]. Magnesium (Mg+2) ABC transporter (ubtake, periplasm) (EC 3.6.3.2), encoded by k141_217_42 or k141_247_12. Rhea 10260, 10261; MetaNetX MNXR101505.
- ATP [cytosol] + H2O [cytosol] + Molybdate [periplasm] → ADP [cytosol] + H+ [cytosol] + Molybdate [cytosol] + Phosphate [cytosol]. Molybdate transport via ABC system (periplasm) (EC 3.6.3.29), encoded by k141_590_706 or (k141_590_706 and k141_590_707) or (k141_527_57 and k141_527_58 and k141_527_59) or (k141_590_705 and k141_590_706 and k141_590_707) or (k141_527_57 and k141_527_58 and k141_527_59 and k141_527_60) or (k141_527_57 and k141_527_58 and k141_527_59 and k141_599_67). Rhea 22020, 22021; MetaNetX MNXR101689.
- Nitrous oxide [periplasm] ⇌ Nitrous oxide [cytosol]. Nitrious oxide transport (diffusion), spontaneous (no gene). MetaNetX MNXR101797.
- 3 H+ [periplasm] + 2 Sodium [cytosol] → 3 H+ [cytosol] + 2 Sodium [periplasm]. Sodium proton antiporter (H:NA is 1.5) (periplasm), encoded by k141_141_32. Rhea 29247, 29248; MetaNetX MNXR101914.
- 2 H+ [periplasm] + Sodium [cytosol] → 2 H+ [cytosol] + Sodium [periplasm]. Sodium proton antiporter (H:NA is 2) (periplasm), encoded by k141_183_171. Rhea 29251, 29252; MetaNetX MNXR101915.
- H+ [periplasm] + Sodium [cytosol] → H+ [cytosol] + Sodium [periplasm]. Sodium transport out via proton antiport (cytoplasm to periplasm), encoded by k141_141_26 or k141_247_172 or k141_27_1 or k141_441_229 or k141_503_2 or k141_590_787. Rhea 29419, 29420; MetaNetX MNXR101803.
- Ammonium [periplasm] ⇌ Ammonium [cytosol]. Ammonia reversible transport (periplasm), encoded by k141_441_203 (can also be spontaneous). Rhea 28747, 28748; MetaNetX MNXR101950.
- Nitric oxide [periplasm] ⇌ Nitric oxide [cytosol]. NO transport (diffusion), spontaneous (no gene). MetaNetX MNXR101998.
- O2 [periplasm] ⇌ O2 [cytosol]. O2 transport via diffusion (periplasm), spontaneous (no gene). MetaNetX MNXR102090.
- H+ [periplasm] + Phosphate [periplasm] → H+ [cytosol] + Phosphate [cytosol]. Phosphate reversible transport via symport (periplasm), encoded by k141_234_276 or k141_247_29. Rhea 29939, 29940; MetaNetX MNXR102872.
- Phosphate [cytosol] → Phosphate [periplasm]. Phosphate export via facillated diffusion (periplasm), encoded by k141_217_314.
- ATP [cytosol] + H2O [cytosol] + Phosphate [periplasm] → ADP [cytosol] + H+ [cytosol] + 2 Phosphate [cytosol]. Phosphate transport via ABC system (uptake, periplasm) (EC 3.6.3.27), encoded by (k141_493_169 and k141_493_170 and k141_493_171) or (k141_493_169 and k141_493_170 and k141_493_171 and k141_493_172) or (k141_247_92 and k141_493_169 and k141_493_170 and k141_493_171 and k141_493_172). Rhea 24440, 24441; MetaNetX MNXR102870.
- ATP [cytosol] + H2O [cytosol] + Salmochelin-S4-Fe-III [periplasm] → ADP [cytosol] + H+ [cytosol] + Phosphate [cytosol] + Salmochelin-S4-Fe-III [cytosol]. Salmochelin S4 Fe III transport via ABC system periplasm, encoded by k141_497_55 and k141_497_56 and k141_497_57 and k141_497_59. MetaNetX MNXR104256.
- FADH2 + 2 Salmochelin-S4-Fe-III → FAD + 2 Fe2+ + 4 H+ + 2 Salmochelin-S4 in the cytosol. Salmochelin S4 Fe III reduction Fe III unloading, no gene assigned. MetaNetX MNXR104253.
- H+ [periplasm] + Salmochelin-S4 [periplasm] → H+ [cytosol] + Salmochelin-S4 [extracellular space]. Salmochelin S4 transport secretion periplasm, no gene assigned. MetaNetX MNXR104261.
- Selenite [extracellular space] ⇌ Selenite [cytosol]. Selenite transport via diffusion, cytosol, no gene assigned. Rhea 34891, 34892; MetaNetX MNXR104325.
- ATP [cytosol] + H2O [cytosol] + Selenate [periplasm] → ADP [cytosol] + H+ [cytosol] + Phosphate [cytosol] + Selenate [cytosol]. Selenatenate transport via ABC system (periplasm), encoded by (k141_441_121 and k141_441_122 and k141_441_123) or (k141_444_65 and k141_444_67 and k141_444_68) or (k141_527_57 and k141_527_59 and k141_599_67) or (k141_527_57 and k141_527_58 and k141_527_59 and k141_527_60) or (k141_527_57 and k141_527_58 and k141_527_59 and k141_599_67).
- Menaquinol 8 + Selenate → H2O + Menaquinone 8 + Selenite in the cytosol. Selenate reductase, encoded by k141_234_401 or (k141_395_119 and k141_395_120) or (k141_395_119 and k141_395_120 and k141_395_121 and k141_395_122). Rhea 34939, 34940; MetaNetX MNXR104323.
- 2 H+ [periplasm] + Selenate [periplasm] → 2 H+ [cytosol] + Selenate [cytosol]. Selenate transport via proton symport (periplasm), encoded by k141_527_57 and k141_527_58 and k141_527_59 and k141_527_60. MetaNetX MNXR104328.
- ATP [cytosol] + H2O [cytosol] + Selenite [periplasm] → ADP [cytosol] + H+ [cytosol] + Phosphate [cytosol] + Selenite [cytosol]. Selenite ABC transporter (periplasm), encoded by (k141_527_57 and k141_527_58 and k141_527_59 and k141_527_60) or (k141_527_57 and k141_527_58 and k141_527_59 and k141_599_67).
- H+ [periplasm] + Selenite [periplasm] → H+ [cytosol] + Selenite [cytosol]. Selenite transport via proton symport (periplasm), encoded by k141_527_57 and k141_527_58 and k141_527_59 and k141_527_60. MetaNetX MNXR104445.
- H+ [periplasm] + Sulfate [periplasm] → H+ [cytosol] + Sulfate [cytosol]. Sulfate transport in via proton symport (periplasm to cytoplasm), encoded by k141_141_11 or k141_527_49. Rhea 28574, 28575; MetaNetX MNXR104466.
- ATP [cytosol] + H2O [cytosol] + Sulfate [periplasm] → ADP [cytosol] + H+ [cytosol] + Phosphate [cytosol] + Sulfate [cytosol]. Sulfate transport via ABC system (periplasm) (EC 3.6.3.25), encoded by (k141_527_57 and k141_527_58 and k141_527_59) or (k141_590_705 and k141_590_706 and k141_590_707) or (k141_527_57 and k141_527_58 and k141_527_59 and k141_527_60) or (k141_527_57 and k141_527_58 and k141_527_59 and k141_599_67). Rhea 10192, 10193; MetaNetX MNXR104655.
- ATP [cytosol] + H2O [cytosol] + Thiosulfate [periplasm] → ADP [cytosol] + H+ [cytosol] + Phosphate [cytosol] + Thiosulfate [cytosol]. Thiosulfate transport via ABC system (periplasm) (EC 3.6.3.25), encoded by (k141_527_57 and k141_527_58 and k141_527_59) or (k141_527_57 and k141_527_58 and k141_527_59 and k141_527_60) or (k141_527_57 and k141_527_58 and k141_527_59 and k141_599_67). Rhea 29871, 29872; MetaNetX MNXR104964.
- ATP [cytosol] + Cadmium [cytosol] + H2O [cytosol] → ADP [cytosol] + Cadmium [periplasm] + H+ [cytosol] + Phosphate [cytosol]. Cadmium (Cd+2) ABC transporter (periplasm) (EC 3.6.3.3, 3.6.3.46), encoded by k141_247_50. Rhea 12132, 12133; MetaNetX MNXR96495.
- Cadmium [periplasm] → Cadmium [cytosol]. Cadmium (+2) transport in via permease (no H+), encoded by k141_234_230. Rhea 28707, 28708; MetaNetX MNXR96499.
- Cadmium [cytosol] + H+ [periplasm] → Cadmium [periplasm] + H+ [cytosol]. Cadmium (Cd+2) transport out via proton antiport (periplasm), encoded by k141_590_694 or k141_599_64. Rhea 28739, 28740; MetaNetX MNXR96497.
- 2 Chloride [cytosol] + H+ [periplasm] → 2 Chloride [periplasm] + H+ [cytosol]. Chloride transport out via proton antiport (2:1) (periplasm), encoded by k141_183_38 or k141_395_117. Rhea 29567, 29568; MetaNetX MNXR96796.
- Chloride [periplasm] → Chloride [cytosol]. Chloride ion transport in via diffusion (periplasm), encoded by k141_395_117.
- ATP [cytosol] + Co2+ [cytosol] + H2O [cytosol] → ADP [cytosol] + Co2+ [periplasm] + H+ [cytosol] + Phosphate [cytosol]. Cobalt (Co+2) ABC transporter (periplasm), encoded by k141_247_50 or (k141_395_26 and k141_444_52). Rhea 32779, 32780; MetaNetX MNXR96819.
- Co2+ [periplasm] → Co2+ [cytosol]. Cobalt transport in via permease (no H+), encoded by k141_180_35 or k141_234_230 or k141_27_130. Rhea 28578, 28579; MetaNetX MNXR96821.
- Co2+ [cytosol] + H+ [periplasm] → Co2+ [periplasm] + H+ [cytosol]. Cobalt (Co+2) transport out via proton antiport (periplasm), encoded by k141_590_694 or k141_599_64. MetaNetX MNXR96820.
- ATP [cytosol] + Co2+ [periplasm] + H2O [cytosol] → ADP [cytosol] + Co2+ [cytosol] + H+ [cytosol] + Phosphate [cytosol]. Cobalt II transport via ABC system periplasm I, encoded by k141_590_516 or (k141_395_26 and k141_444_52). Rhea 32779, 32780; MetaNetX MNXR96862.
- ATP [cytosol] + H2O [cytosol] + Potassium [periplasm] → ADP [cytosol] + H+ [cytosol] + Potassium [cytosol] + Phosphate [cytosol]. Potassium ABC transporter (periplasm) (EC 3.6.3.10, 3.6.3.12), encoded by (k141_497_151 and k141_497_152 and k141_497_153) or (k141_497_150 and k141_497_151 and k141_497_152 and k141_497_153). Rhea 16777, 16778; MetaNetX MNXR100657.
- H+ [periplasm] + Potassium [cytosol] → H+ [cytosol] + Potassium [periplasm]. Potassium transport out via proton antiport (periplasm), encoded by k141_141_26 or k141_183_141 or k141_247_172 or k141_27_1 or k141_441_229 or k141_590_586 or k141_590_787. Rhea 29467, 29468; MetaNetX MNXR100939.
- H+ [periplasm] + Potassium [periplasm] → H+ [cytosol] + Potassium [cytosol]. Potassium transport in via proton symport (periplasm), encoded by k141_190_51 or k141_27_32 or k141_493_195 or (k141_180_2 and k141_190_51) or (k141_190_51 and k141_27_79) or (k141_180_2 and k141_190_51 and k141_27_79). Rhea 28490, 28491; MetaNetX MNXR100951.
- H+ [periplasm] + Manganese [cytosol] → H+ [cytosol] + Manganese [periplasm]. Manganese (Mn+2) transport out via proton antiport (periplasm), encoded by k141_590_694 or k141_599_64. MetaNetX MNXR101669.
- Manganese [periplasm] → Manganese [cytosol]. Manganese transport in via permease (no H+), encoded by k141_234_230. Rhea 28699, 28700; MetaNetX MNXR101670.
- ATP [cytosol] + H2O [cytosol] + Manganese [periplasm] → ADP [cytosol] + H+ [cytosol] + Manganese [cytosol] + Phosphate [cytosol]. Manganese Mn2 transport via ABC system periplasm (EC 3.6.3.35), encoded by k141_590_171 or (k141_590_171 and k141_590_172) or (k141_278_1 and k141_278_2 and k141_278_3) or (k141_278_1 and k141_278_2 and k141_278_3 and k141_278_4). Rhea 17365, 17366; MetaNetX MNXR101680.
- ATP [cytosol] + H2O [cytosol] + Nickel [cytosol] → ADP [cytosol] + H+ [cytosol] + Nickel [periplasm] + Phosphate [cytosol]. Nickle (Ni+2) ABC transporter (periplasm) (EC 3.6.3.24), encoded by k141_247_39 or k141_247_40 or k141_247_50. Rhea 15557, 15558; MetaNetX MNXR101955.
- Nickel [periplasm] → Nickel [cytosol]. Nickel (+2) transport in via permease (no H+), encoded by k141_180_35 or k141_27_130. Rhea 29831, 29832; MetaNetX MNXR101958.
- H+ [periplasm] + Nickel [cytosol] → H+ [cytosol] + Nickel [periplasm]. Nickle (Ni+2) transport out via proton antiport (periplasm), encoded by k141_590_694 or k141_599_64. MetaNetX MNXR101956.
- ATP [cytosol] + H2O [cytosol] + Nickel [periplasm] → ADP [cytosol] + H+ [cytosol] + Nickel [cytosol] + Phosphate [cytosol]. Nickel transport via ABC system (uptake, periplasm) (EC 3.6.3.24), encoded by k141_217_42 or k141_247_43 or (k141_395_26 and k141_444_52) or (k141_247_39 and k141_247_40 and k141_247_41 and k141_247_42 and k141_247_43). Rhea 15557, 15558; MetaNetX MNXR101959.
- H+ [periplasm] + Nitrite [periplasm] → H+ [cytosol] + Nitrite [cytosol]. Nitrite transport in via proton symport, reversible (periplasm), encoded by k141_247_155 or k141_27_9 or k141_590_655 or k141_91_25. MetaNetX MNXR101984.
- Nitrite [cytosol] + Nitrate [periplasm] → Nitrite [periplasm] + Nitrate [cytosol]. Nitrate transport in via nitrite antiport (periplasm), encoded by k141_27_9 or k141_91_25. Rhea 28743, 28744; MetaNetX MNXR101995.
- ATP [cytosol] + H2O [cytosol] + Zinc [cytosol] → ADP [cytosol] + H+ [cytosol] + Phosphate [cytosol] + Zinc [periplasm]. Zinc (Zn+2) ABC transporter, efflux (periplasm) (EC 3.6.3.5), encoded by k141_247_50. Rhea 20621, 20622; MetaNetX MNXR105277.
- Zinc [periplasm] → Zinc [cytosol]. Zinc transport in via permease (no H+), encoded by k141_234_230. Rhea 29351, 29352; MetaNetX MNXR105280.
- H+ [periplasm] + Zinc [cytosol] → H+ [cytosol] + Zinc [periplasm]. Zinc (Zn+2) transport out via proton antiport (periplasm), encoded by k141_590_694 or k141_599_64. Rhea 28839, 28840; MetaNetX MNXR105278.
- ATP [cytosol] + H2O [cytosol] + Zinc [periplasm] → ADP [cytosol] + H+ [cytosol] + Phosphate [cytosol] + Zinc [cytosol]. Zinc (Zn+2) transport via ABC system (periplasm) (EC 3.6.3.5), encoded by k141_590_171 or (k141_590_170 and k141_590_172) or (k141_590_171 and k141_590_172) or (k141_590_170 and k141_590_171 and k141_590_172). Rhea 29795, 29796; MetaNetX MNXR105281.

Subsystem: Inorganic Ion Transport and Metabolism